One subsystem of AGORA2 Acinetobacter baumannii NIPH 410, a genome-scale metabolic model of Acinetobacter baumannii NIPH 410, version 2.01: 9 reactions and 17 genes.

1. Carbamoyl-Phosphate Synthase (Glutamine-Hydrolysing), EC 6.3.5.5
   2 ATP + L-glutamine + Water + Bicarbonate → 2 ADP + Carbamoyl phosphate + L-glutamate + 2 proton + hydrogenphosphate  (cytosol)
   Genes: 1217634.3.812_1.peg or 1217634.3.813_4.peg

2. aspartate carbamoyltransferase, EC 2.1.3.2
   L-aspartate + Carbamoyl phosphate → N-Carbamoyl-L-aspartate + proton + hydrogenphosphate  (cytosol)
   Genes: 1217634.3.2604_5.peg

3. Dihydroorotase, EC 3.5.2.3
   (S)-dihydroorotate + Water ⇌ N-Carbamoyl-L-aspartate + proton  (cytosol)
   Genes: 1217634.3.2603_6.peg or 1217634.3.2762_6.peg

4. CTP Synthase (Glutamine), EC 6.3.4.2
   ATP + L-glutamine + Water + UTP → ADP + CTP + L-glutamate + 2 proton + hydrogenphosphate  (cytosol)
   Genes: 1217634.3.1776_19.peg

5. dihydoorotic acid dehydrogenase (quinone8), EC 1.3.5.2
   (S)-dihydroorotate + Ubiquinone-8 → Orotate + Ubiquinol-8  (cytosol)
   Genes: 1217634.3.1398_7.peg

6. Orotidine-5-phosphate pyrophosphate phosphoribosyltransferase, EC 2.4.2.10
   Orotate + 5-Phospho-alpha-D-ribose 1-diphosphate → Orotidine 5-phosphate + Diphosphate  (cytosol)
   Genes: 1217634.3.145_13.peg

7. Orotidine-5-Phosphate Decarboxylase, EC 4.1.1.23
   proton + Orotidine 5-phosphate → Carbon dioxide + UMP  (cytosol)
   Genes: 1217634.3.2145_14.peg

8. dihydroorotic acid (menaquinone-8), EC 1.3.5.2
   (S)-dihydroorotate + Menaquinone 8 → Menaquinol 8 + Orotate  (cytosol)
   Genes: 1217634.3.1398_7.peg

9. yUMP synthetase, EC 4.2.1.70
   alpha-D-Ribose 5-phosphate + uracil ⇌ Water + Pseudouridine 5-phosphate  (cytosol)
   Genes: ((F910_RS22040 or F910_RS10630) and F910_RS07255) or (unknown gene and F910_RS20325 and (F910_RS23695 or F910_RS10710) and F910_RS20175 and unknown gene and F910_RS22140)

Subsystem: Pyrimidine synthesis